One subsystem of BmicrotiRI (maureencarey/paradigm), a genome-scale metabolic model of an organism or community that the file does not name: 3 reactions and 3 genes.
The model file names no subsystems; reactions are grouped by the subsystem or pathway that their identifiers have in BiGG, VMH, KEGG or MetaCyc, so a group may be only a fragment of its pathway.

1. Adenylate kinase (Inorganic triphosphate), EC 2.7.4.3
   AMP + Inorganic triphosphate → ADP + Diphosphate  (cytoplasm)
   Genes: BMR1_03g00610-t32_1-p1

2. 5-Methylcytosine aminohydrolase, EC 3.5.4.1
   5-Methylcytosine + H2O + H+ → Ammonium + Thymine  (cytoplasm)
   Genes: BmR1_04g09620-t32_1-p1

3. CTP synthase  NH3, EC 6.3.4.2
   ATP + Ammonium + UTP → ADP + CTP + 2 H+ + Phosphate  (cytoplasm)
   Genes: BMR1_01G03155-t32_1-p1

Genes: BMR1_03g00610-t32_1-p1, BmR1_04g09620-t32_1-p1, BMR1_01G03155-t32_1-p1

Subsystem: Nucleotide Metabolism